Methionine Metabolism in an organism or community that the file does not name
Subsystem of SRR9205701.asm1 (Gibbons-Lab/2021_microbiome_course_data), a genome-scale metabolic model of an organism or community that the file does not name. It holds 23 reactions and 12 genes.
The model file names no subsystems; reactions are grouped by the subsystem or pathway that their identifiers have in BiGG, VMH, KEGG or MetaCyc, so a group may be only a fragment of its pathway.

reaction | equation | compartment | EC | gene rule | PMID
HSERTA: Homoserine O trans acetylase | Acetyl-CoA + L-Homoserine -> O Acetyl L homoserine + Coenzyme A | cytosol | 2.3.1.31 | k141_71_125 or k141_71_126 | -
AHSERL: O acetylhomoserine  thiol  lyase | O Acetyl L homoserine + Methanethiol -> Acetate + H+ + L-Methionine | cytosol | 2.5.1.49 | k141_71_125 or (k141_21_123 and k141_71_125) | -
HCYSS2 | Acetate + H+ + L-Homocysteine + Sulfite + Oxidized thioredoxin -> O Acetyl L homoserine + Reduced thioredoxin + Thiosulfate | cytosol | - | k141_71_125 | -
AHSERL2: O acetylhomoserine  thiol  lyase | O Acetyl L homoserine + Hydrogen sulfide -> Acetate + H+ + L-Homocysteine | cytosol | 2.5.1.49 | k141_71_125 | -
METB1: Metb1 (rev) | O Acetyl L homoserine + L-Cysteine <-> Acetate + L-Cystathionine + H+ | cytosol | 2.5.1.48 | k141_71_125 | -
CYSTGL: Cystathionine g lyase | L-Cystathionine + H2O -> 2-Oxobutanoate + L-Cysteine + Ammonium | cytosol | 4.4.1.1 | k141_71_125 | -
SHSL1: O-succinylhomoserine lyase (L-cysteine) | L-Cysteine + O-Succinyl-L-homoserine -> L-Cystathionine + H+ + Succinate | cytosol | 2.5.1.48 | k141_71_125 | -
CYSTL: Cystathionine b-lyase | L-Cystathionine + H2O -> L-Homocysteine + Ammonium + Pyruvate | cytosol | 4.4.1.8 | k141_36_24 or k141_71_125 | -
AHCi: Adenosylhomocysteinase | S-Adenosyl-L-homocysteine + H2O <-> Adenosine + L-Homocysteine | cytosol | 3.3.1.1 | k141_9_9 | -
CYSTS: Cystathionine beta synthase | L-Homocysteine + L-Serine -> L-Cystathionine + H2O | cytosol | 4.2.1.22 | k141_21_123 | -
HCYSMT: Homocysteine S-methyltransferase | S-Adenosyl-L-methionine + L-Homocysteine -> S-Adenosyl-L-homocysteine + H+ + L-Methionine | cytosol | 2.1.1.10 | k141_28_83 or k141_56_46 | -
CYTOM: Cytosine 5 methyltransferase | S-Adenosyl-L-methionine + Cytosine <-> 5-Methylcytosine + S-Adenosyl-L-homocysteine + H+ | cytosol | 2.1.1.37 | k141_71_96 | -
METAT: Methionine adenosyltransferase | ATP + H2O + L-Methionine -> S-Adenosyl-L-methionine + Phosphate + Diphosphate | cytosol | 2.5.1.6 | k141_66_41 | -
METGL: Methionine g lyase | H2O + L-Methionine -> 2-Oxobutanoate + Methanethiol + Ammonium | cytosol | 4.4.1.11 | k141_71_125 | -
METOX1s: Methionine oxidation (spontaneous) | Hydrogen peroxide + L-Methionine -> H2O + L-Methionine Sulfoxide | cytosol | - | none (spontaneous) | -
METSOXR1: L-methionine-S-oxide reductase | L-Methionine Sulfoxide + Reduced thioredoxin -> H2O + L-Methionine + Oxidized thioredoxin | cytosol | 1.8.4.13, 1.8.4.14 | k141_36_17 or k141_71_36 or (k141_36_17 and k141_71_36) | -
METOX2s: Methionine oxidation 2 (spontaneous) | Hydrogen peroxide + L-Methionine -> H2O + L-methionine-R-sulfoxide | cytosol | - | none (spontaneous) | -
METSOXR2: L-methionine-R-sulfoxide reductase | L-methionine-R-sulfoxide + Reduced thioredoxin -> H2O + L-Methionine + Oxidized thioredoxin | cytosol | 1.8.4.14 | k141_36_17 or k141_71_36 or (k141_36_17 and k141_71_36) | -
MS_1 | L-Homocysteine + 5 Methyltetrahydropteroyltri L glutamate C25H36N8O12 <-> Tetrahydropteroyltri L glutamate C24H34N8O12 + L-Methionine | cytosol | - | k141_36_58 | -
METS: Methionine synthase | 5-Methyltetrahydrofolate + L-Homocysteine -> H+ + L-Methionine + 5,6,7,8-Tetrahydrofolate | cytosol | 2.1.1.13 | k141_56_46 | -
SHSL2: O succinylhomoserine lyase  H2S | Hydrogen sulfide + O-Succinyl-L-homoserine <-> L-Homocysteine + Succinate + H+ | cytosol | 2.5.1.-, 2.5.1.48 | k141_71_125 | -
SHSL2r: O-succinylhomoserine lyase (H2S) | Hydrogen sulfide + O-Succinyl-L-homoserine <-> H+ + L-Homocysteine + Succinate | cytosol | 2.5.1.-, 2.5.1.48 | k141_71_125 | -
SHSL4r: O succinylhomoserine lyase  elimination   reversible | H2O + O-Succinyl-L-homoserine -> 2-Oxobutanoate + H+ + Ammonium + Succinate | cytosol | 2.5.1.48, 4.2.99.9 | k141_71_125 | -

Genes: k141_9_9, k141_71_125, k141_21_123, k141_36_24, k141_71_96, k141_28_83, k141_56_46, k141_71_126, k141_66_41, k141_36_17, k141_71_36, k141_36_58